Pathway: Carbon metabolism - Carnobacterium sp. PL17GRE32
KEGG pathway carn01200
Organism: Carnobacterium sp. PL17GRE32 (Prokaryotes > Bacteria > Bacilli > Carnobacterium)
Genes are placed on KEGG's reference pathway by orthology. The organism may not use every step.
Class: Pathway map

Pentose phosphate pathway (Pentose phosphate cycle) (module M00004, complete in this genome):
1) beta-D-Glucose 6-phosphate => D-Glucono-1,5-lactone 6-phosphate. beta-D-Glucose 6-phosphate + NADP+ <=> D-Glucono-1,5-lactone 6-phosphate + NADPH + H+ (R02736, EC 1.1.1.363, 1.1.1.49). Catalysed by glucose-6-phosphate 1-dehydrogenase: zwf (FPV25_08010). Alternatively: beta-D-Glucose 6-phosphate + NAD+ <=> D-Glucono-1,5-lactone 6-phosphate + NADH + H+ (R10907, EC 1.1.1.363). Catalysed by glucose-6-phosphate 1-dehydrogenase: zwf.
2) D-Glucono-1,5-lactone 6-phosphate => 6-Phospho-D-gluconate. D-Glucono-1,5-lactone 6-phosphate + H2O <=> 6-Phospho-D-gluconate (R02035, EC 3.1.1.31). Catalysed by 6-phosphogluconolactonase: FPV25_00525.
3) 6-Phospho-D-gluconate => D-Ribulose 5-phosphate. 6-Phospho-D-gluconate + NADP+ <=> D-Ribulose 5-phosphate + CO2 + NADPH + H+ (R01528, EC 1.1.1.44). Catalysed by 6-phosphogluconate dehydrogenase: gndA (FPV25_06105), gnd (FPV25_08215). Alternatively: 6-Phospho-D-gluconate + NAD+ <=> D-Ribulose 5-phosphate + CO2 + NADH + H+ (R10221, EC 1.1.1.343). Catalysed by 6-phosphogluconate dehydrogenase: gndA, gnd.
4) D-Ribulose 5-phosphate <=> D-Xylulose 5-phosphate (R01529, EC 5.1.3.1). Catalysed by ribulose-phosphate 3-epimerase: FPV25_02435.
5) From the product of step 3: D-Ribulose 5-phosphate <=> D-Ribose 5-phosphate. D-Ribose 5-phosphate <=> D-Ribulose 5-phosphate (R01056, EC 5.3.1.6). Catalysed by ribose 5-phosphate isomerase A: rpiA (FPV25_02125).
6) D-Ribose 5-phosphate + D-Xylulose 5-phosphate <=> Sedoheptulose 7-phosphate + D-Glyceraldehyde 3-phosphate. Sedoheptulose 7-phosphate + D-Glyceraldehyde 3-phosphate <=> D-Ribose 5-phosphate + D-Xylulose 5-phosphate (R01641, EC 2.2.1.1). Catalysed by transketolase: tkt (FPV25_03930).
7) Sedoheptulose 7-phosphate + D-Glyceraldehyde 3-phosphate <=> D-Erythrose 4-phosphate + D-Fructose 6-phosphate (R08575, EC 2.2.1.2). Catalysed by transaldolase: FPV25_01390, fsa (FPV25_03935).
8) D-Erythrose 4-phosphate + D-Xylulose 5-phosphate <=> D-Fructose 6-phosphate + D-Glyceraldehyde 3-phosphate. D-Fructose 6-phosphate + D-Glyceraldehyde 3-phosphate <=> D-Erythrose 4-phosphate + D-Xylulose 5-phosphate (R01067, EC 2.2.1.1). Catalysed by transketolase: tkt.
9) D-Fructose 6-phosphate <=> alpha-D-Glucose 6-phosphate. alpha-D-Glucose 6-phosphate <=> D-Fructose 6-phosphate (R13199, EC 5.3.1.9). Catalysed by glucose-6-phosphate isomerase: FPV25_06455.
10) alpha-D-Glucose 6-phosphate <=> beta-D-Glucose 6-phosphate (R02739, EC 5.3.1.9). Catalysed by glucose-6-phosphate isomerase: FPV25_06455.

Glycolysis (Embden-Meyerhof pathway), glucose => pyruvate (module M00001, complete in this genome):
1) alpha-D-Glucose => alpha-D-Glucose 6-phosphate. ATP + alpha-D-Glucose <=> ADP + alpha-D-Glucose 6-phosphate (R01786, EC 2.7.1.2). Catalysed by glucokinase: FPV25_07965.
2) alpha-D-Glucose 6-phosphate <=> D-Fructose 6-phosphate. Reaction R13199 (FPV25_06455), as in step 9 of module M00004.
3) D-Fructose 6-phosphate => D-Fructose 1,6-bisphosphate. ATP + D-Fructose 6-phosphate <=> ADP + D-Fructose 1,6-bisphosphate (R00756, EC 2.7.1.11). Catalysed by 6-phosphofructokinase 1: pfkA (FPV25_06245).
4) D-Fructose 1,6-bisphosphate <=> Glycerone phosphate + D-Glyceraldehyde 3-phosphate (R01068, EC 4.1.2.13). Catalysed by fructose-bisphosphate aldolase, class I: FPV25_05960.
5) Glycerone phosphate <=> D-Glyceraldehyde 3-phosphate. D-Glyceraldehyde 3-phosphate <=> Glycerone phosphate (R01015, EC 5.3.1.1). Catalysed by triosephosphate isomerase (TIM): FPV25_01910.
6) D-Glyceraldehyde 3-phosphate <=> 3-Phospho-D-glyceroyl phosphate. D-Glyceraldehyde 3-phosphate + Orthophosphate + NAD+ <=> 3-Phospho-D-glyceroyl phosphate + NADH + H+ (R01061, EC 1.2.1.12). Catalysed by glyceraldehyde 3-phosphate dehydrogenase (phosphorylating): gap (FPV25_01900).
7) 3-Phospho-D-glyceroyl phosphate <=> 3-Phospho-D-glycerate. ATP + 3-Phospho-D-glycerate <=> ADP + 3-Phospho-D-glyceroyl phosphate (R01512, EC 2.7.2.3). Catalysed by phosphoglycerate kinase: FPV25_01905.
8) 3-Phospho-D-glycerate <=> 2-Phospho-D-glycerate. 2-Phospho-D-glycerate <=> 3-Phospho-D-glycerate (R01518, EC 5.4.2.11, 5.4.2.12). Catalysed by 2,3-bisphosphoglycerate-dependent phosphoglycerate mutase: gpmA (FPV25_05480); 2,3-bisphosphoglycerate-independent phosphoglycerate mutase: FPV25_01915.
9) 2-Phospho-D-glycerate <=> Phosphoenolpyruvate. 2-Phospho-D-glycerate <=> Phosphoenolpyruvate + H2O (R00658, EC 4.2.1.11). Catalysed by enolase 1/2/3: FPV25_01920.
10) Phosphoenolpyruvate => Pyruvate. ATP + Pyruvate <=> ADP + Phosphoenolpyruvate (R00200, EC 2.7.1.40). Catalysed by pyruvate kinase: pyk (FPV25_06250), FPV25_07335.

Pentose phosphate pathway, archaea, fructose-6P => ribose-5P (module M00580, complete in this genome):
1) D-Fructose 6-phosphate <=> D-arabino-Hex-3-ulose 6-phosphate. D-arabino-Hex-3-ulose 6-phosphate <=> D-Fructose 6-phosphate (R05339, EC 5.3.1.27). Catalysed by 6-phospho-3-hexuloisomerase: hxlB (FPV25_08820).
2) D-arabino-Hex-3-ulose 6-phosphate <=> D-Ribulose 5-phosphate. D-Ribulose 5-phosphate + Formaldehyde <=> D-arabino-Hex-3-ulose 6-phosphate (R05338, EC 4.1.2.43). Catalysed by 3-hexulose-6-phosphate synthase: hxlA (FPV25_08815).
3) D-Ribulose 5-phosphate <=> D-Ribose 5-phosphate. Reaction R01056 (rpiA), as in step 5 of module M00004.

Cysteine biosynthesis, serine => cysteine (module M00021, complete in this genome):
1) L-Serine => O-Acetyl-L-serine. L-Serine + Acetyl-CoA <=> O-Acetyl-L-serine + CoA (R00586, EC 2.3.1.30). Catalysed by serine O-acetyltransferase: FPV25_02540, FPV25_03300.
2) O-Acetyl-L-serine + Hydrogen sulfide => L-Cysteine. O-Acetyl-L-serine + Hydrogen sulfide <=> L-Cysteine + Acetate (R00897, EC 2.5.1.47). Catalysed by cysteine synthase: cysK (FPV25_03305), FPV25_05695.

Phosphate acetyltransferase-acetate kinase pathway, acetyl-CoA => acetate (module M00579, complete in this genome):
1) Acetyl-CoA <=> Acetyl phosphate. Acetyl-CoA + Orthophosphate <=> CoA + Acetyl phosphate (R00230, EC 2.3.1.8). Catalysed by phosphate acetyltransferase: pta (FPV25_09045).
2) Acetyl phosphate <=> Acetate. ATP + Acetate <=> ADP + Acetyl phosphate (R00315, EC 2.7.2.1). Catalysed by acetate kinase: FPV25_01315.

Serine biosynthesis, glycerate-3P => serine (module M00020, partly present):
1) 3-Phospho-D-glycerate => 3-Phosphonooxypyruvate. 3-Phospho-D-glycerate + NAD+ <=> 3-Phosphonooxypyruvate + NADH + H+ (R01513, EC 1.1.1.95). Catalysed by D-3-phosphoglycerate dehydrogenase / 2-oxoglutarate reductase: FPV25_07415.
2) 3-Phosphonooxypyruvate => O-Phospho-L-serine. O-Phospho-L-serine + 2-Oxoglutarate <=> 3-Phosphonooxypyruvate + L-Glutamate (R04173, EC 2.6.1.52). Catalysed by phosphoserine aminotransferase: serC (FPV25_07420).
3) O-Phospho-L-serine => L-Serine. Reaction R00582. No gene is listed for this step.

Citrate cycle, first carbon oxidation, oxaloacetate => 2-oxoglutarate (module M00010, partly present):
1) Oxaloacetate + Acetyl-CoA <=> Citrate. Citrate + CoA <=> Acetyl-CoA + H2O + Oxaloacetate (R00351, EC 2.3.3.5). Catalysed by 2-methylcitrate synthase: FPV25_03440.
2) Citrate => Isocitrate. Reaction R01325 then R01900 or R01324. No gene is listed for this step.
3) Isocitrate <=> 2-Oxoglutarate. Isocitrate + NAD+ <=> 2-Oxoglutarate + CO2 + NADH + H+ (R00709, EC 1.1.1.41). Catalysed by isocitrate dehydrogenase (NAD+): FPV25_04230.

Further reactions:
Acetyl-CoA => Malonyl-CoA. ATP + Acetyl-CoA + HCO3- <=> ADP + Orthophosphate + Malonyl-CoA (R00742, EC 6.4.1.2). Catalysed by acetyl-CoA carboxylase, biotin carboxylase subunit: accC (FPV25_01215); acetyl-CoA carboxylase carboxyl transferase subunit alpha: FPV25_01205; acetyl-CoA carboxylase carboxyl transferase subunit beta: FPV25_01210; acetyl-CoA carboxylase biotin carboxyl carrier protein: accB (FPV25_01225).
(S)-3-Hydroxybutanoyl-CoA <=> Acetoacetyl-CoA. (S)-3-Hydroxybutanoyl-CoA + NAD+ <=> Acetoacetyl-CoA + NADH + H+ (R01975, EC 1.1.1.35). Catalysed by 3-hydroxyacyl-CoA dehydrogenase: FPV25_02845.
Acetoacetyl-CoA <=> Acetyl-CoA. 2 Acetyl-CoA <=> CoA + Acetoacetyl-CoA (R00238, EC 2.3.1.9). Catalysed by acetyl-CoA C-acetyltransferase: FPV25_00760, FPV25_04360.
D-Erythrose 4-phosphate + Glycerone phosphate => Sedoheptulose 1,7-bisphosphate. Sedoheptulose 1,7-bisphosphate <=> Glycerone phosphate + D-Erythrose 4-phosphate (R01829, EC 4.1.2.13). Catalysed by fructose-bisphosphate aldolase, class I: FPV25_05960.
Pyruvate => Oxaloacetate. ATP + Pyruvate + HCO3- <=> ADP + Orthophosphate + Oxaloacetate (R00344, EC 6.4.1.1). Catalysed by pyruvate carboxylase: FPV25_02235.
Hydrogen peroxide => Oxygen. 2 Hydrogen peroxide <=> Oxygen + 2 H2O (R00009, EC 1.11.1.6). Catalysed by catalase: FPV25_06940.
Glycine => L-Serine. 5,10-Methylenetetrahydrofolate + Glycine + H2O <=> Tetrahydrofolate + L-Serine (R00945, EC 2.1.2.1). Catalysed by glycine hydroxymethyltransferase: FPV25_00580.
Glycine => Ammonia. Glycine + Tetrahydrofolate + NAD+ <=> 5,10-Methylenetetrahydrofolate + Ammonia + CO2 + NADH + H+ (R01221, EC 1.4.1.27). Catalysed by dihydrolipoyl dehydrogenase: lpdA (FPV25_02195); glycine cleavage system H protein: FPV25_00360.
(S)-Malate <=> Pyruvate. (S)-Malate + NAD+ <=> Pyruvate + CO2 + NADH + H+ (R00214, EC 1.1.1.38). Catalysed by malate dehydrogenase (oxaloacetate-decarboxylating): FPV25_07855.
Formate + Tetrahydrofolate => 10-Formyltetrahydrofolate. Tetrahydrofolate + Formate + ATP <=> ADP + Orthophosphate + 10-Formyltetrahydrofolate (R00943, EC 6.3.4.3). Catalysed by formate--tetrahydrofolate ligase: FPV25_07940.
10-Formyltetrahydrofolate => 5,10-Methenyltetrahydrofolate. 5,10-Methenyltetrahydrofolate + H2O <=> 10-Formyltetrahydrofolate + H+ (R01655, EC 3.5.4.9). Catalysed by methylenetetrahydrofolate dehydrogenase (NADP+) / methenyltetrahydrofolate cyclohydrolase: FPV25_00300.
5,10-Methenyltetrahydrofolate => 5,10-Methylenetetrahydrofolate. 5,10-Methylenetetrahydrofolate + NADP+ <=> 5,10-Methenyltetrahydrofolate + NADPH (R01220, EC 1.5.1.5). Catalysed by methylenetetrahydrofolate dehydrogenase (NADP+) / methenyltetrahydrofolate cyclohydrolase: FPV25_00300.
5,10-Methylenetetrahydrofolate => 5-Methyltetrahydrofolate. 5-Methyltetrahydrofolate + NAD+ <=> 5,10-Methylenetetrahydrofolate + NADH + H+ (R07168, EC 1.5.1.54). Catalysed by methylenetetrahydrofolate reductase (NADH): metF (FPV25_05985).
Dihydrolipoylprotein => Lipoylprotein. Dihydrolipoylprotein + NAD+ <=> Lipoylprotein + NADH + H+ (R03815, EC 1.8.1.4). Catalysed by dihydrolipoyl dehydrogenase: lpdA.
D-Ribose 5-phosphate <=> 5-Phospho-alpha-D-ribose 1-diphosphate. ATP + D-Ribose 5-phosphate <=> AMP + 5-Phospho-alpha-D-ribose 1-diphosphate (R01049, EC 2.7.6.1). Catalysed by ribose-phosphate pyrophosphokinase: FPV25_05630.
2-Methylcitrate => (Z)-But-2-ene-1,2,3-tricarboxylate. 2-Methylcitrate <=> (Z)-But-2-ene-1,2,3-tricarboxylate + H2O (R04424, EC 4.2.1.79). Catalysed by 2-methylcitrate dehydratase: FPV25_03450.
Pyruvate => Acetyl-CoA. Pyruvate + CoA + NAD+ <=> Acetyl-CoA + CO2 + NADH + H+ (R00209, EC 1.2.1.104). Catalysed by pyruvate dehydrogenase E1 component subunit alpha: pdhA (FPV25_02180); pyruvate dehydrogenase E1 component subunit beta: FPV25_02185; dihydrolipoyl dehydrogenase: lpdA; pyruvate dehydrogenase E2 component (dihydrolipoyllysine-residue acetyltransferase): FPV25_02190.
Crotonoyl-CoA => Butanoyl-CoA. Butanoyl-CoA + NAD+ <=> Crotonoyl-CoA + NADH + H+ (R01171, EC 1.3.1.44). Catalysed by enoyl-[acyl-carrier protein] reductase / trans-2-enoyl-CoA reductase (NAD+): fabV (FPV25_05955).
2-Oxoglutarate => Succinyl-CoA. 2-Oxoglutarate + CoA + NAD+ <=> Succinyl-CoA + CO2 + NADH + H+ (R08549, EC 1.2.1.105). Catalysed by dihydrolipoyl dehydrogenase: lpdA.
alpha-D-Glucose 6-phosphate <=> beta-D-Fructose 6-phosphate (R02740, EC 5.3.1.9). Catalysed by glucose-6-phosphate isomerase: FPV25_06455.
L-Serine => Ammonia + Pyruvate. L-Serine <=> Pyruvate + Ammonia (R00220, EC 4.3.1.19). Catalysed by threonine dehydratase: ilvA (FPV25_03985).
D-Gluconic acid => 6-Phospho-D-gluconate. ATP + D-Gluconic acid <=> ADP + 6-Phospho-D-gluconate (R01737, EC 2.7.1.12). Catalysed by gluconokinase: FPV25_09050.
Formaldehyde => Formate. S-Formylglutathione + H2O <=> Formate + Glutathione (R00527, EC 3.1.2.12). Catalysed by S-formylglutathione hydrolase: fghA (FPV25_02820).
Formaldehyde => Formate. S-(Hydroxymethyl)glutathione + NAD+ <=> S-Formylglutathione + NADH + H+ (R06983, EC 1.1.1.284). Catalysed by S-(hydroxymethyl)glutathione dehydrogenase / alcohol dehydrogenase: FPV25_00180, FPV25_02815.

Modules complete in this genome:
Cysteine biosynthesis, serine => cysteine (M00021)
Glycolysis, core module involving three-carbon compounds (M00002)
Pentose phosphate pathway (Pentose phosphate cycle) (M00004)
PRPP biosynthesis, ribose-5P => PRPP (M00005)
Pentose phosphate pathway, oxidative phase, glucose-6P => ribulose-5P (M00006)
Glycolysis (Embden-Meyerhof pathway), glucose => pyruvate (M00001)
Pentose phosphate pathway, non-oxidative phase, fructose-6P => ribose-5P (M00007)
Phosphate acetyltransferase-acetate kinase pathway, acetyl-CoA => acetate (M00579)
Pentose phosphate pathway, archaea, fructose-6P => ribose-5P (M00580)
Pyruvate oxidation, pyruvate => acetyl-CoA (M00307)
